AGORA 1.03 Veillonella sp. 6_1_27: genome-scale metabolic model of Veillonella sp. 6_1_27
AGORA reconstructs the metabolism of human gut microbes semi-automatically (Magnusdottir et al. 2017, PMID 27893703).

The model has 995 reactions, 927 metabolites and 612 genes. Metabolites by compartment: cytosol 809, extracellular space 118.

Subsystems (reactions, genes):
- Exchange/demand reaction: 127, 106
- Transport, extracellular: 125, 90
- Fatty acid synthesis: 91, 5
- Glycerophospholipid metabolism: 84, 10
- Nucleotide interconversion: 55, 22
- Vitamin B12 metabolism: 33, 24
- Cell wall biosynthesis: 28, 17
- Valine, leucine, and isoleucine metabolism: 23, 13
- Folate metabolism: 22, 14
- Glycolysis/gluconeogenesis: 21, 18
- Arginine and proline metabolism: 19, 18
- Peptide metabolism: 18, 3
- Lipopolysaccharide biosynthesis: 17, 17
- Pyruvate metabolism: 16, 15
- Methionine and cysteine metabolism: 15, 12
- Pentose phosphate pathway: 14, 13
- Glycine, serine, alanine, and threonine metabolism: 13, 11
- Histidine metabolism: 12, 12
- Citric acid cycle: 12, 15
- Pyrimidine catabolism: 12, 6
- Purine synthesis: 11, 10
- Pyrimidine synthesis: 11, 15
- Terpenoid backbone biosynthesis: 11, 8
- Phenylalanine metabolism: 11, 10
- Tryptophan metabolism: 10, 8
- CoA synthesis: 10, 7
- Aminosugar metabolism: 10, 12
- Vitamin B2 metabolism: 10, 6
- Fatty acid oxidation: 9, 5
- Heme synthesis: 9, 8
- Lysine metabolism: 8, 7
- Purine catabolism: 8, 6
- Ubiquinone and other terpenoid-quinone biosynthesis: 8, 7
- Reactions with no subsystem: 8, 14
- NAD metabolism: 8, 9
- Urea cycle: 7, 6
- Thiamine metabolism: 7, 7
- Alanine and aspartate metabolism: 7, 11
- Glutamate metabolism: 7, 7
- Biotin metabolism: 7, 5
- Propanoate metabolism: 6, 11
- Vitamin B6 metabolism: 6, 3
- Pentose and glucuronate interconversions: 6, 6
- Nucleotide salvage pathway: 4, 4
- Nitrogen metabolism: 4, 5
- Glyoxylate and dicarboxylate metabolism: 4, 9
- Tyrosine metabolism: 4, 2
- Tetrahydrobiopterin metabolism: 3, 3
- Galactose metabolism: 3, 5
- ROS detoxification: 3, 4
- Glutathione metabolism: 2, 4
- Cholesterol metabolism: 2, 1
- tRNA Charging: 2, 2
- Tropane, piperidine and pyridine alkaloid biosynthesis: 1, 0
- beta-Alanine metabolism: 1, 1
- Aminobenzoate degradation: 1, 1
- Benzoate degradation: 1, 1
- Fructose and mannose metabolism: 1, 1
- Miscellaneous: 1, 1
- Biosynthesis of siderophore group nonribosomal peptides: 1, 1
- Unassigned: 1, 2
- Oxidative phosphorylation: 1, 1
- Others: 1, 0
- Selenoamino acid metabolism: 1, 1
- Sulfur metabolism: 1, 0

Biomass reaction biomass525: 0.0078094 acyl carrier protein + 0.092476 Peptidoglycan polymer (n subunits) + 0.50006 L-alanine + 0.0078094 S-Adenosyl-L-methionine + 0.28827 L-argininium(1+) + 0.23468 L-asparagine + 0.23468 L-aspartate(1-) + 40.1701 ATP + 0.0078094 calcium(2+) + 0.0078094 Chloride + 0.0078094 Coenzyme A + 0.0078094 Co2+ + 0.12988 CTP + 0.0078094 Cu2+ + 0.08898 L-cysteine + 0.011747 dATP + 0.011747 dCTP + 0.011747 dGTP + DNA replication + 0.011747 dTTP + 0.0078094 Flavin adenine dinucleotide oxidized + 0.0078094 Fe2+ + 0.0078094 Fe3+ + 0.25601 L-glutamine + 0.25601 L-glutamate(1-) + 0.5958 Glycine + 0.2091 GTP + 34.7965 Water + 0.092623 L-histidine + 0.28255 L-isoleucine + 0.0078094 potassium + 0.43866 L-leucine + 0.33355 L-lysinium(1+) + 0.14934 L-methionine + 0.0078094 magnesium + 0.0078094 Mn2+ + 0.0078094 Nicotinamide adenine dinucleotide + 0.0078094 Nicotinamide adenine dinucleotide phosphate + 0.18056 L-phenylalanine + 0.21543 L-proline + Protein biosynthesis + 0.0078094 Pyridoxal 5-phosphate + 0.0078094 Riboflavin + RNA transcription + 0.2097 L-serine + 0.0078094 sulfate + 0.24665 L-threonine + 0.055157 L-tryptophan + 0.13425 L-tyrosine + 0.092476 Undecaprenyl diphosphate + 0.14027 UTP + 0.4116 L-valine + 0.0078094 Zinc => 0.092476 Peptidoglycan polymer (n-1 subunits) + 40 ADP + 0.0078094 apoprotein + Produced biomass + 40 proton + 39.9922 hydrogenphosphate + 0.6024 Diphosphate